PYR-TO-BUT-NADPH in [Clostridium] innocuum
Subsystem of I46 (AGStecher/OMM12-Resource), a genome-scale metabolic model of [Clostridium] innocuum. It holds 3 reactions and 2 genes.

- H+ + NADPH + Acetoacetyl-CoA => NADP + (S)-3-Hydroxybutyryl-CoA in the cytosol. (S)-3-Hydroxybutanoyl-CoA:NADP+ oxidoreductase (EC 1.1.1.157), encoded by QQR26030_1.
- 2 H+ + NADPH + Acetoacetyl-CoA => NADP + 3-Hydroxybutanoyl-CoA in the cytosol. (S)-3-Hydroxybutanoyl-CoA:NADP+ oxidoreductase (EC 1.1.1.157), encoded by QQR25554_1 or QQR26030_1.
- H+ + NADH + 3-Oxoadipyl-CoA => NAD + (3S)-3-Hydroxyadipyl-CoA in the cytosol. (S)-3-hydroxyacyl-CoA:NAD+ oxidoreductase (EC 1.1.1.35), encoded by QQR26030_1.